AGORA 1.03 Clostridium sordellii ATCC 9714: Aminosugar metabolism
Organism: Clostridium sordellii ATCC 9714
17 reactions and 39 genes.

1. CDPglucose 4,6-hydro-lyase
   CDPglucose → CDP-4-dehydro-6-deoxy-D-glucose + H2O  (cytosol)
   Genes: g.209151.CDS.3007 or g.209151.CDS.3054 or g.209151.CDS.3267

2. Hexokinase (D-Glucosamine:ATP), EC 2.7.1.1, 2.7.1.8
   ATP + D-Glucosamine → ADP + D-Glucosamine 6-phosphate + H+  (cytosol)
   Genes: g.209151.CDS.5489 or g.209151.CDS.5469

3. Glucosamine-6-Phosphate Deaminase, EC 3.5.99.6
   D-Glucosamine 6-phosphate + H2O → D-Fructose 6-phosphate + Ammonium  (cytosol)
   Genes: g.209151.CDS.1628

4. Glutamine-Fructose-6-Phosphate Transaminase, EC 2.6.1.16
   D-Fructose 6-phosphate + L-glutamine → D-Glucosamine 6-phosphate + L-glutamate(1-)  (cytosol)
   Genes: g.209151.CDS.901 or g.209151.CDS.546 or g.209151.CDS.795

5. Phosphoacetylglucosamine Mutase, EC 5.4.2.3
   N-acetyl-D-glucosamine 6-phosphate(2-) ⇌ N-Acetyl-D-glucosamine 1-phosphate  (cytosol)
   Genes: g.209151.CDS.1374 or g.209151.CDS.1489

6. UDP-N-Acetylglucosamine Diphosphorylase, EC 2.7.7.23
   N-Acetyl-D-glucosamine 1-phosphate + H+ + UTP → Diphosphate + UDP-N-acetyl-alpha-D-glucosamine(2-)  (cytosol)
   Genes: ((g.209151.CDS.5419 or g.209151.CDS.5735) and (g.209151.CDS.5419 or g.209151.CDS.5735)) or (g.209151.CDS.1189 or g.209151.CDS.1324)

7. UDP-N-acetylglucosamine 2-epimerase, EC 5.1.3.14
   UDP-N-acetyl-alpha-D-glucosamine(2-) ⇌ UDP-N-acetyl-D-mannosamine  (cytosol)
   Genes: g.209151.CDS.1243 or g.209151.CDS.2300 or g.209151.CDS.1750 or g.209151.CDS.1982

8. beta-1,4-N-acetylmannosaminyltransferase
   UDP-N-acetyl-D-mannosamine + Undecaprenyl diphospho N-acetyl-glucosamine ⇌ N-Acetyl-beta-D-mannosaminyl-1,4-N-acetyl-D- glucosaminyldiphosphoundecaprenol + H+ + UDP  (cytosol)
   Genes: g.209151.CDS.2529

9. UDP-N-acetyl-D-glucosamine 2-epimerase (Hydrolysis), EC 3.2.1.183, 5.1.3.14, 5.1.3.7
   H2O + UDP-N-acetyl-alpha-D-glucosamine(2-) ⇌ N-acetyl-D-mannosamine + H+ + UDP  (cytosol)
   Genes: g.209151.CDS.1750 or g.209151.CDS.1982 or g.209151.CDS.1243 or g.209151.CDS.2300

10. N-acetylneuraminate synthase
   N-acetyl-D-mannosamine + H2O + Phosphoenolpyruvate → N-acetylneuraminate + phosphate  (cytosol)
   Genes: g.209151.CDS.1346 or g.209151.CDS.1032

11. N-Acetylneuraminate lyase, EC 4.1.3.3
   N-acetylneuraminate → N-acetyl-D-mannosamine + pyruvate  (cytosol)
   Genes: (g.209151.CDS.5485 or g.209151.CDS.5021) or (g.209151.CDS.5021 or g.209151.CDS.5485)

12. N-Acetyl-D-Mannosamine Kinase, EC 2.7.1.60
   N-acetyl-D-mannosamine + ATP → N-acetyl-D-mannosamine 6-phosphate(2-) + ADP + H+  (cytosol)
   Genes: g.209151.CDS.47 or g.209151.CDS.5311 or g.209151.CDS.5186 or g.209151.CDS.328

13. N-acetylmannosamine 6-phosphate epimerase, EC 5.1.3.9
   N-acetyl-D-mannosamine 6-phosphate(2-) ⇌ N-acetyl-D-glucosamine 6-phosphate(2-)  (cytosol)
   Genes: g.209151.CDS.5626

14. N-Acetylglucosamine-6-Phosphate Deacetylase, EC 3.5.1.25
   N-acetyl-D-glucosamine 6-phosphate(2-) + H2O → acetate + D-Glucosamine 6-phosphate  (cytosol)
   Genes: g.209151.CDS.1875 or g.209151.CDS.1727

15. CMP Sialic Acid Synthase
   N-acetylneuraminate + CTP → CMP-N-acetyl-beta-neuraminate(2-) + Diphosphate  (cytosol)
   Genes: g.209151.CDS.633 or g.209151.CDS.1492

16. UDP-N-Acetylglucosamine 4-Epimerase, EC 5.1.3.2, 5.1.3.7
   UDP-N-acetyl-alpha-D-glucosamine(2-) ⇌ UDP-N-acetyl-D-galactosamine(2-)  (cytosol)
   Genes: g.209151.CDS.682 or g.209151.CDS.304

17. UDP-N-acetylglucosamine 1-carboxyvinyltransferase (EC 2.5.1.7)
   Phosphoenolpyruvate + UDP-N-acetyl-alpha-D-glucosamine(2-) ⇌ phosphate + UDP-N-acetyl-3-O-(1-carboxyvinyl)-D-glucosamine  (cytosol)
   Genes: g.209151.CDS.49 or g.209151.CDS.1646 or g.209151.CDS.327 or g.209151.CDS.1882